GCA_000026225.1 (dienerlab/2026_strain_course): (5Z)-dodecenoate biosynthesis II
Organism: an organism or community that the file does not name
75 reactions and 11 genes.

- H+ + NADH + (2E)-Dodecenoyl-[acp] -> NAD + Dodecanoyl-ACP in the cytosol. Dodecanoyl-[acyl-carrier protein]:malonyl-CoA C-acyltransferase(decarboxylating, oxoacyl- and enoyl-reducing) (EC 1.3.1.9), encoded by CU928158_2_1190 or CU928158_2_1570 or CU928158_2_42.
- H+ + Dodecanoyl-ACP + Malonyl-acyl-carrierprotein- -> CO2 + 3-oxotetradecanoyl-acp + ACP in the cytosol. dodecanoyl-[acyl-carrier-protein]:malonyl-[acyl-carrier-protein] C-acyltransferase (decarboxylating) (EC 2.3.1.179, 2.3.1.41), encoded by CU928158_2_1190 or CU928158_2_1733 or CU928158_2_1737 or CU928158_2_3296 or CU928158_2_42 or CU928158_2_777.
- NADP + HMA <-> H+ + NADPH + 3-oxotetradecanoyl-acp in the cytosol. (3R)-3-Hydroxytetradecanoyl-[acyl-carrier-protein]:NADP+ oxidoreductase (EC 1.1.1.100), encoded by CU928158_2_1190 or CU928158_2_1735 or CU928158_2_3295 or CU928158_2_42.
- (R)-3-Hydroxybutanoyl-[acyl-carrier protein] -> H2O + But-2-enoyl-[acyl-carrier protein] in the cytosol. (3R)-3-Hydroxybutanoyl-[acyl-carrier-protein] hydro-lyase (EC 4.2.1.59), encoded by CU928158_2_1016 or CU928158_2_195.
- H+ + NADH + But-2-enoyl-[acyl-carrier protein] -> NAD + Butyryl-ACP in the cytosol. Butyryl-[acyl-carrier protein]:malonyl-CoA C-acyltransferase(decarboxylating, oxoacyl- and enoyl-reducing) (EC 1.3.1.9), encoded by CU928158_2_1190 or CU928158_2_1570 or CU928158_2_42.
- H+ + Butyryl-ACP + Malonyl-acyl-carrierprotein- -> CO2 + 3-Oxohexanoyl-[acp] + ACP in the cytosol. butyryl-[acyl-carrier protein]:malonyl-[acyl-carrier-protein] C-acyltransferase (decarboxylating) (EC 2.3.1.179, 2.3.1.41), encoded by CU928158_2_1190 or CU928158_2_1733 or CU928158_2_1737 or CU928158_2_3296 or CU928158_2_42 or CU928158_2_777.
- NADP + D-3-Hydroxyhexanoyl-[acp] <-> H+ + NADPH + 3-Oxohexanoyl-[acp] in the cytosol. (3R)-3-Hydroxyhexanoyl-[acyl-carrier-protein]:NADP+ oxidoreductase (EC 1.1.1.100), encoded by CU928158_2_1190 or CU928158_2_1735 or CU928158_2_3295 or CU928158_2_42.
- (R)-3-Hydroxyacyl-[acyl-carrier protein] <-> H2O + But-2-enoyl-[acyl-carrier protein] in the cytosol. 3-hydroxyacyl-[acyl-carrier-protein] dehydratase (n-C4:0) (EC 4.2.1.59), encoded by CU928158_2_1016 or CU928158_2_195.
- D-3-Hydroxyhexanoyl-[acp] <-> H2O + (2E)-Hexenoyl-[acp] in the cytosol. (3R)-3-Hydroxybutanoyl-[acyl-carrier-protein] hydro-lyase (EC 4.2.1.59), encoded by CU928158_2_1016 or CU928158_2_1190 or CU928158_2_195 or CU928158_2_42.
- H+ + NADH + (2E)-Hexenoyl-[acp] -> NAD + Hexanoyl-ACP in the cytosol. Hexanoyl-[acyl-carrier protein]:malonyl-CoA C-acyltransferase(decarboxylating, oxoacyl- and enoyl-reducing) (EC 1.3.1.9), encoded by CU928158_2_1190 or CU928158_2_1570 or CU928158_2_42.
- H+ + Hexanoyl-ACP + Malonyl-acyl-carrierprotein- -> CO2 + 3-oxooctanoyl-acp + ACP in the cytosol. hexanoyl-[acyl-carrier protein]:malonyl-[acyl-carrier-protein] C-acyltransferase (decarboxylating) (EC 2.3.1.179, 2.3.1.41), encoded by CU928158_2_1190 or CU928158_2_1733 or CU928158_2_1737 or CU928158_2_3296 or CU928158_2_42 or CU928158_2_777.
- NADP + (R)-3-Hydroxyoctanoyl-[acyl-carrier protein] <-> H+ + NADPH + 3-oxooctanoyl-acp in the cytosol. (3R)-3-Hydroxyoctanoyl-[acyl-carrier-protein]:NADP+ oxidoreductase (EC 1.1.1.100), encoded by CU928158_2_1190 or CU928158_2_1735 or CU928158_2_3295 or CU928158_2_42.
- R-3-hydroxypalmitoyl-acyl-carrierprotein- <-> H2O + (2E)-Hexadecenoyl-[acp] in the cytosol. (3R)-3-Hydroxypalmitoyl-[acyl-carrier-protein] hydro-lyase (EC 4.2.1.59), encoded by CU928158_2_1016 or CU928158_2_1190 or CU928158_2_195 or CU928158_2_42.
- H+ + NADH + (2E)-Hexadecenoyl-[acp] -> NAD + hexadecanoyl-acp in the cytosol. Hexadecanoyl-[acyl-carrier protein]:malonyl-CoA C-acyltransferase(decarboxylating, oxoacyl- and enoyl-reducing) (EC 1.3.1.9), encoded by CU928158_2_1190 or CU928158_2_1570 or CU928158_2_42.
- H+ + NADH + (2E)-Hexadecenoyl-[acp] -> NAD + Palmitoyl-ACP in the cytosol. trans hexadecenoyl-[acp] reductase (EC 1.3.1.9), encoded by CU928158_2_1570.
- H+ + Malonyl-acyl-carrierprotein- + Palmitoyl-ACP -> CO2 + ACP + 3-Oxooctadecanoyl-[acyl-carrier protein] in the cytosol. 3-oxoacyl-[acyl-carrier-protein] synthase (n-C18:0) (EC 2.3.1.179, 2.3.1.41), encoded by CU928158_2_1733 or CU928158_2_3296 or CU928158_2_777.
- H+ + NADPH + 3-Oxooctadecanoyl-[acyl-carrier protein] <-> NADP + R-3-Hydroxyoctadecanoyl-acyl-carrierprotein- in the cytosol. 3-oxoacyl-[acyl-carrier-protein] reductase (n-C18:0) (EC 1.1.1.100), encoded by CU928158_2_1735 or CU928158_2_3295.
- R-3-Hydroxyoctadecanoyl-acyl-carrierprotein- -> H2O + trans-octadec-2-enoyl-[acyl-carrier protein] in the cytosol. 3-hydroxyacyl-[acyl-carrier-protein] dehydratase (n-C18:0) (EC 4.2.1.59), encoded by CU928158_2_1016 or CU928158_2_195.
- (R)-3-Hydroxyoctanoyl-[acyl-carrier protein] -> H2O + (2E)-Octenoyl-[acp] in the cytosol. (3R)-3-Hydroxybutanoyl-[acyl-carrier-protein] hydro-lyase (EC 4.2.1.59), encoded by CU928158_2_1016 or CU928158_2_1190 or CU928158_2_195 or CU928158_2_42.
- H+ + NADH + (2E)-Octenoyl-[acp] -> NAD + Octanoyl-ACP in the cytosol. Octanoyl-[acyl-carrier protein]:malonyl-CoA C-acyltransferase(decarboxylating, oxoacyl- and enoyl-reducing) (EC 1.3.1.9), encoded by CU928158_2_1190 or CU928158_2_1570 or CU928158_2_42.
- H+ + Octanoyl-ACP + Malonyl-acyl-carrierprotein- -> CO2 + 3-oxodecanoyl-acp + ACP in the cytosol. Octanoyl-[acyl-carrier protein]:malonyl-[acyl-carrier-protein] C-acyltransferase (decarboxylating) (EC 2.3.1.179, 2.3.1.41), encoded by CU928158_2_1190 or CU928158_2_1733 or CU928158_2_1737 or CU928158_2_3296 or CU928158_2_42 or CU928158_2_777.
- H+ + NADPH + 3-oxodecanoyl-acp -> NADP + (R)-3-Hydroxydecanoyl-[acyl-carrier protein] in the cytosol. (3R)-3-Hydroxydecanoyl-[acyl-carrier-protein]:NADP+ oxidoreductase (EC 1.1.1.100), encoded by CU928158_2_1190 or CU928158_2_1735 or CU928158_2_3295 or CU928158_2_42.
- (R)-3-Hydroxydecanoyl-[acyl-carrier protein] <-> H2O + (2E)-Decenoyl-[acp] in the cytosol. (3R)-3-Hydroxybutanoyl-[acyl-carrier-protein] hydro-lyase (EC 4.2.1.59), encoded by CU928158_2_1016 or CU928158_2_1190 or CU928158_2_195 or CU928158_2_42.
- H+ + NADH + (2E)-Decenoyl-[acp] -> NAD + Decanoyl-ACP in the cytosol. Decanoyl-[acyl-carrier protein]:malonyl-CoA C-acyltransferase(decarboxylating, oxoacyl- and enoyl-reducing) (EC 1.3.1.9), encoded by CU928158_2_1190 or CU928158_2_1570 or CU928158_2_42.
- H+ + Decanoyl-ACP + Malonyl-acyl-carrierprotein- -> CO2 + 3-oxododecanoyl-acp + ACP in the cytosol. Decanoyl-[acyl-carrier protein]:malonyl-[acyl-carrier-protein] C-acyltransferase (decarboxylating) (EC 2.3.1.179, 2.3.1.41), encoded by CU928158_2_1190 or CU928158_2_1733 or CU928158_2_1737 or CU928158_2_3296 or CU928158_2_42 or CU928158_2_777.
- NADP + D-3-Hydroxydodecanoyl-[acp] <-> H+ + NADPH + 3-oxododecanoyl-acp in the cytosol. (3R)-3-Hydroxydodecanoyl-[acyl-carrier-protein]:NADP+ oxidoreductase (EC 1.1.1.100), encoded by CU928158_2_1190 or CU928158_2_1735 or CU928158_2_3295 or CU928158_2_42.
- HMA <-> H2O + (2E)-Tetradecenoyl-[acp] in the cytosol. (3R)-3-Hydroxypalmitoyl-[acyl-carrier-protein] hydro-lyase (EC 4.2.1.59), encoded by CU928158_2_1016 or CU928158_2_1190 or CU928158_2_195 or CU928158_2_42.
- H+ + NADH + (2E)-Tetradecenoyl-[acp] -> NAD + Myristoyl-ACP in the cytosol. Tetradecanoyl-[acyl-carrier protein]:malonyl-CoA C-acyltransferase(decarboxylating, oxoacyl- and enoyl-reducing) (EC 1.3.1.9), encoded by CU928158_2_1190 or CU928158_2_1570 or CU928158_2_42.
- H+ + Myristoyl-ACP + Malonyl-acyl-carrierprotein- -> CO2 + 3-oxohexadecanoyl-acp + ACP in the cytosol. Tetradecanoyl-[acyl-carrier protein]:malonyl-[acyl-carrier-protein] C-acyltransferase (decarboxylating) (EC 2.3.1.179, 2.3.1.41), encoded by CU928158_2_1190 or CU928158_2_1733 or CU928158_2_1737 or CU928158_2_3296 or CU928158_2_42 or CU928158_2_777.
- NADP + R-3-hydroxypalmitoyl-acyl-carrierprotein- <-> H+ + NADPH + 3-oxohexadecanoyl-acp in the cytosol. (3R)-3-Hydroxypalmitoyl-[acyl-carrier-protein]:NADP+ oxidoreductase (EC 1.1.1.100), encoded by CU928158_2_1190 or CU928158_2_1735 or CU928158_2_3295 or CU928158_2_42.
- NADP + (R)-3-Hydroxybutanoyl-[acyl-carrier protein] <-> H+ + NADPH + Acetoacetyl-ACP in the cytosol. (3R)-3-Hydroxybutanoyl-[acyl-carrier protein]:NADP+ oxidoreductase (EC 1.1.1.100), encoded by CU928158_2_1190 or CU928158_2_1735 or CU928158_2_3295 or CU928158_2_42.
- H+ + Malonyl-acyl-carrierprotein- + Acetyl-ACP -> CO2 + Acetoacetyl-ACP + ACP in the cytosol. Acyl-[acyl-carrier-protein]:malonyl-[acyl-carrier-protein] C-acyltransferase (decarboxylating) (EC 2.3.1.179, 2.3.1.41), encoded by CU928158_2_1190 or CU928158_2_1733 or CU928158_2_1737 or CU928158_2_3296 or CU928158_2_42 or CU928158_2_777.
- H+ + NADPH + 4-methyl-3-oxo-hexanoyl-ACP <-> NADP + 4-methyl-3-hydroxy-hexanoyl-ACP in the cytosol. 4-methyl-3-oxo-hexanoyl-ACP:NADP+ oxidoreductase (EC 1.1.1.100), encoded by CU928158_2_1735 or CU928158_2_3295.
- H+ + NADPH + 6-methyl-3-oxo-octanoyl-ACP <-> NADP + 6-methyl-3-hydroxy-octanoyl-ACP in the cytosol. 6-methyl-3-oxo-octanoyl-ACP:NADP+ oxidoreductase (EC 1.1.1.100), encoded by CU928158_2_1735 or CU928158_2_3295.
- H+ + NADPH + 8-methyl-3-oxo-decanoyl-ACP <-> NADP + 8-methyl-3-hydroxy-decanoyl-ACP in the cytosol. 8-methyl-3-oxo-decanoyl-ACP:NADP+ oxidoreductase (EC 1.1.1.100), encoded by CU928158_2_1735 or CU928158_2_3295.
- H+ + NADPH + 10-methyl-3-oxo-dodecanoyl-ACP <-> NADP + 10-methyl-3-hydroxy-dodecanoyl-ACP in the cytosol. 10-methyl-3-oxo-dodecanoyl-ACP:NADP+ oxidoreductase (EC 1.1.1.100), encoded by CU928158_2_1735 or CU928158_2_3295.
- H+ + NADPH + 12-methyl-3-oxo-tetra-decanoyl-ACP <-> NADP + 12-methyl-3-hydroxy-tetra-decanoyl-ACP in the cytosol. 12-methyl-3-oxo-tetra-decanoyl-ACP:NADP+ oxidoreductase (EC 1.1.1.100), encoded by CU928158_2_1735 or CU928158_2_3295.
- H+ + NADPH + 14-methyl-3-oxo-hexa-decanoyl-ACP <-> NADP + 14-methyl-3-hydroxy-hexa-decanoyl-ACP in the cytosol. 14-methyl-3-oxo-hexa-decanoyl-ACP:NADP+ oxidoreductase (EC 1.1.1.100), encoded by CU928158_2_1735 or CU928158_2_3295.
- H+ + NADPH + 5-methyl-3-oxo-hexanoyl-ACP <-> NADP + 5-methyl-3-hydroxy-hexanoyl-ACP in the cytosol. 5-methyl-3-oxo-hexanoyl-ACP:NADP+ oxidoreductase (EC 1.1.1.100), encoded by CU928158_2_1735 or CU928158_2_3295.
- H+ + NADPH + 7-methyl-3-oxo-octanoyl-ACP <-> NADP + 7-methyl-3-hydroxy-octanoyl-ACP in the cytosol. 7-methyl-3-oxo-octanoyl-ACP:NADP+ oxidoreductase (EC 1.1.1.100), encoded by CU928158_2_1735 or CU928158_2_3295.
- H+ + NADPH + 9-methyl-3-oxo-decanoyl-ACP <-> NADP + 9-methyl-3-hydroxy-decanoyl-ACP in the cytosol. 9-methyl-3-oxo-decanoyl-ACP:NADP+ oxidoreductase (EC 1.1.1.100), encoded by CU928158_2_1735 or CU928158_2_3295.
- H+ + NADPH + 11-methyl-3-oxo-dodecanoyl-ACP <-> NADP + 11-methyl-3-hydroxy-dodecanoyl-ACP in the cytosol. 11-methyl-3-oxo-dodecanoyl-ACP:NADP+ oxidoreductase (EC 1.1.1.100), encoded by CU928158_2_1735 or CU928158_2_3295.
- H+ + NADPH + 13-methyl-3-oxo-tetra-decanoyl-ACP <-> NADP + 13-methyl-3-hydroxy-tetra-decanoyl-ACP in the cytosol. 13-methyl-3-oxo-tetra-decanoyl-ACP:NADP+ oxidoreductase (EC 1.1.1.100), encoded by CU928158_2_1735 or CU928158_2_3295.
- H+ + NADPH + 15-methyl-3-oxo-hexa-decanoyl-ACP <-> NADP + 15-methyl-3-hydroxy-hexa-decanoyl-ACP in the cytosol. 15-methyl-3-oxo-hexa-decanoyl-ACP:NADP+ oxidoreductase (EC 1.1.1.100), encoded by CU928158_2_1735 or CU928158_2_3295.
- H+ + NADPH + 4-methyl-3-oxo-pentanoyl-ACP <-> NADP + 4-methyl-3-hydroxy-pentanoyl-ACP in the cytosol. 4-methyl-3-oxo-pentanoyl-ACP:NADP+ oxidoreductase (EC 1.1.1.100), encoded by CU928158_2_1735 or CU928158_2_3295.
- H+ + NADPH + 6-methyl-3-oxo-heptanoyl-ACP <-> NADP + 6-methyl-3-hydroxy-heptanoyl-ACP in the cytosol. 6-methyl-3-oxo-heptanoyl-ACP:NADP+ oxidoreductase (EC 1.1.1.100), encoded by CU928158_2_1735 or CU928158_2_3295.
- H+ + NADPH + 8-methyl-3-oxo-nonanoyl-ACP <-> NADP + 8-methyl-3-hydroxy-nonanoyl-ACP in the cytosol. 8-methyl-3-oxo-nonanoyl-ACP:NADP+ oxidoreductase (EC 1.1.1.100), encoded by CU928158_2_1735 or CU928158_2_3295.
- H+ + NADPH + 10-methyl-3-oxo-undecanoyl-ACP <-> NADP + 10-methyl-3-hydroxy-undecanoyl-ACP in the cytosol. 10-methyl-3-oxo-undecanoyl-ACP:NADP+ oxidoreductase (EC 1.1.1.100), encoded by CU928158_2_1735 or CU928158_2_3295.
- H+ + NADPH + 12-methyl-3-oxo-tridecanoyl-ACP <-> NADP + 12-methyl-3-hydroxy-tridecanoyl-ACP in the cytosol. 12-methyl-3-oxo-tridecanoyl-ACP:NADP+ oxidoreductase (EC 1.1.1.100), encoded by CU928158_2_1735 or CU928158_2_3295.
- H+ + NADPH + 14-methyl-3-oxo-pentadecanoyl-ACP <-> NADP + 14-methyl-3-hydroxy-pentadecanoyl-ACP in the cytosol. 14-methyl-3-oxo-pentadecanoyl-ACP:NADP+ oxidoreductase (EC 1.1.1.100), encoded by CU928158_2_1735 or CU928158_2_3295.
- H+ + NADPH + 3-Oxooctodecanoyl-ACP <-> NADP + 3-Hydroxyoctodecanoyl-ACP in the cytosol. 3-Hydroxyoctodecanoyl-ACP:NADP+ oxidoreductase (EC 1.1.1.100), encoded by CU928158_2_1735 or CU928158_2_3295.
- H+ + NADH + trans-2,3-Dehydroacyl-[acyl-carrier protein] -> NAD + Acyl-[acyl-carrier protein] in the cytosol. acyl-[acyl-carrier-protein]:NAD+ oxidoreductase (EC 1.3.1.9), encoded by CU928158_2_1570.
- R-3-hydroxypalmitoyl-acyl-carrierprotein- <-> H2O + 2-Hexadecenoyl-[acyl-carrier protein] in the cytosol. (3R)-3-Hydroxypalmitoyl-[acyl-carrier protein] hydro-lyase (EC 4.2.1.59), encoded by CU928158_2_1016 or CU928158_2_195.
- H+ + NADH + (2E)-Octadecenoyl-[acp] -> NAD + Stearoyl-[acyl-carrier protein] in the cytosol. rxn07579 (EC 1.3.1.9), encoded by CU928158_2_1570.
- H+ + Malonyl-acyl-carrierprotein- + cis-dec-3-enoyl-[acyl-carrier protein] -> CO2 + ACP + 3-oxo-cis-dodec-5-enoyl-[acyl-carrier protein] in the cytosol. 3-oxoacyl-[acyl-carrier-protein] synthase (n-C12:1) (EC 2.3.1.179, 2.3.1.41), encoded by CU928158_2_1733 or CU928158_2_3296 or CU928158_2_777.
- H+ + NADPH + 3-oxo-cis-dodec-5-enoyl-[acyl-carrier protein] <-> NADP + (R)-3-hydroxy-cis-dodec-5-enoyl-[acyl-carrier protein] in the cytosol. 3-oxoacyl-[acyl-carrier-protein] reductase (n-C12:1) (EC 1.1.1.100), encoded by CU928158_2_1735 or CU928158_2_3295.
- (R)-3-hydroxy-cis-dodec-5-enoyl-[acyl-carrier protein] -> H2O + trans-3-cis-5-dodecenoyl-[acyl-carrier protein] in the cytosol. 3-hydroxyacyl-[acyl-carrier-protein] dehydratase (n-C12:1) (EC 4.2.1.59), encoded by CU928158_2_1016 or CU928158_2_195.
- H+ + NADH + trans-3-cis-5-dodecenoyl-[acyl-carrier protein] <-> NAD + cis-dodec-5-enoyl-[acyl-carrier protein] in the cytosol. enoyl-[acyl-carrier-protein] reductase (NADH) (n-C12:1) (EC 1.3.1.9), encoded by CU928158_2_1570.
- H+ + Malonyl-acyl-carrierprotein- + cis-dodec-5-enoyl-[acyl-carrier protein] -> CO2 + ACP + 3-oxo-cis-myristol-7-eoyl-[acyl-carrier protein] in the cytosol. 3-oxoacyl-[acyl-carrier-protein] synthase (n-C14:1) (EC 2.3.1.179, 2.3.1.41), encoded by CU928158_2_1733 or CU928158_2_3296 or CU928158_2_777.
- H+ + NADPH + 3-oxo-cis-myristol-7-eoyl-[acyl-carrier protein] <-> NADP + (R)-3-hydroxy-cis-myristol-7-eoyl-[acyl-carrier protein] in the cytosol. 3-oxoacyl-[acyl-carrier-protein] reductase (n-C14:1) (EC 1.1.1.100), encoded by CU928158_2_1735 or CU928158_2_3295.
- (R)-3-hydroxy-cis-myristol-7-eoyl-[acyl-carrier protein] -> H2O + trans-3-cis-7-myristoleoyl-[acyl-carrier protein] in the cytosol. 3-hydroxyacyl-[acyl-carrier-protein] dehydratase (n-C14:1) (EC 4.2.1.59), encoded by CU928158_2_1016 or CU928158_2_195.
- H+ + NADH + trans-3-cis-7-myristoleoyl-[acyl-carrier protein] <-> NAD + Tetradecenoyl-ACP in the cytosol. enoyl-[acyl-carrier-protein] reductase (NADH) (n-C14:1) (EC 1.3.1.9), encoded by CU928158_2_1570.
- H+ + Malonyl-acyl-carrierprotein- + Tetradecenoyl-ACP -> CO2 + ACP + 3-oxo-cis-palm-9-eoyl-[acyl-carrier protein] in the cytosol. 3-oxoacyl-[acyl-carrier-protein] synthase (n-C16:1) (EC 2.3.1.179, 2.3.1.41), encoded by CU928158_2_1733 or CU928158_2_3296 or CU928158_2_777.
- H+ + NADPH + 3-oxo-cis-palm-9-eoyl-[acyl-carrier protein] <-> NADP + (R)-3-hydroxy-cis-palm-9-eoyl-[acyl-carrier protein] in the cytosol. 3-oxoacyl-[acyl-carrier-protein] reductase (n-C16:1) (EC 1.1.1.100), encoded by CU928158_2_1735 or CU928158_2_3295.
- (R)-3-hydroxy-cis-palm-9-eoyl-[acyl-carrier protein] -> H2O + trans-3-cis-9-palmitoleoyl-[acyl-carrier protein] in the cytosol. 3-hydroxyacyl-[acyl-carrier-protein] dehydratase (n-C16:1) (EC 4.2.1.59), encoded by CU928158_2_1016 or CU928158_2_195.
- H+ + NADH + trans-3-cis-9-palmitoleoyl-[acyl-carrier protein] <-> NAD + Hexadecenoyl-ACP in the cytosol. enoyl-[acyl-carrier-protein] reductase (NADH) (n-C16:1) (EC 1.3.1.9), encoded by CU928158_2_1570.
- H+ + Malonyl-acyl-carrierprotein- + Hexadecenoyl-ACP -> CO2 + ACP + 3-oxo-cis-vacc-11-enoyl-[acyl-carrier protein] in the cytosol. 3-oxoacyl-[acyl-carrier-protein] synthase (n-C18:1) (EC 2.3.1.179, 2.3.1.41), encoded by CU928158_2_1733 or CU928158_2_3296 or CU928158_2_777.
- H+ + NADPH + 3-oxo-cis-vacc-11-enoyl-[acyl-carrier protein] <-> NADP + (R)-3-hydroxy-cis-vacc-11-enoyl-[acyl-carrier protein] in the cytosol. 3-oxoacyl-[acyl-carrier-protein] reductase (n-C18:1) (EC 1.1.1.100), encoded by CU928158_2_1735 or CU928158_2_3295.
- (R)-3-hydroxy-cis-vacc-11-enoyl-[acyl-carrier protein] -> H2O + trans-3-cis-11-vacceoyl-[acyl-carrier protein] in the cytosol. 3-hydroxyacyl-[acyl-carrier-protein] dehydratase (n-C18:1) (EC 4.2.1.59), encoded by CU928158_2_1016 or CU928158_2_195.
- H+ + NADH + trans-3-cis-11-vacceoyl-[acyl-carrier protein] <-> NAD + Octadecenoyl-ACP in the cytosol. enoyl-[acyl-carrier-protein] reductase (NADH) (n-C18:1) (EC 1.3.1.9), encoded by CU928158_2_1570.
- 12 H+ + 8 NADPH + 4 Malonyl-acyl-carrierprotein- + Iso-C6:0 ACP -> 4 H2O + 4 CO2 + 8 NADP + 4 ACP + Iso-C14:0 ACP in the cytosol. b-ketoacyl synthetase (Iso-C14:0) (EC 2.3.1.179, 2.3.1.41), encoded by CU928158_2_1733 or CU928158_2_3296 or CU928158_2_777.
- 12 H+ + 8 NADPH + 4 Malonyl-acyl-carrierprotein- + Iso-C7:0 ACP -> 4 H2O + 4 CO2 + 8 NADP + 4 ACP + iso-C15:0 ACP in the cytosol. b-ketoacyl synthetase (Iso-C15:0) (EC 2.3.1.179, 2.3.1.41), encoded by CU928158_2_1733 or CU928158_2_3296 or CU928158_2_777.
- 15 H+ + 10 NADPH + 5 Malonyl-acyl-carrierprotein- + Fatty Acid (n-C5:0 ACP) -> 5 H2O + 5 CO2 + 10 NADP + 5 ACP + pentadecanoyl-ACP (n-C15:0ACP) in the cytosol. b-ketoacyl synthetase (C15:0) (EC 2.3.1.179, 2.3.1.41), encoded by CU928158_2_1733 or CU928158_2_3296 or CU928158_2_777.
- 15 H+ + 10 NADPH + 5 Malonyl-acyl-carrierprotein- + Iso-C6:0 ACP -> 5 H2O + 5 CO2 + 10 NADP + 5 ACP + Iso-C16:0 ACP in the cytosol. b-ketoacyl synthetase (Iso-C16:0) (EC 2.3.1.179, 2.3.1.41), encoded by CU928158_2_1733 or CU928158_2_3296 or CU928158_2_777.
- 18 H+ + 12 NADPH + 6 Malonyl-acyl-carrierprotein- + Fatty Acid (n-C5:0 ACP) -> 6 H2O + 6 CO2 + 12 NADP + 6 ACP + heptadecanoyl-ACP (n-C17:0ACP) in the cytosol. b-ketoacyl synthetase (C17:0) (EC 2.3.1.179, 2.3.1.41), encoded by CU928158_2_1733 or CU928158_2_3296 or CU928158_2_777.

Genes: CU928158_2_1190, CU928158_2_1570, CU928158_2_42, CU928158_2_1016, CU928158_2_195, CU928158_2_1735, CU928158_2_3295, CU928158_2_1733, CU928158_2_1737, CU928158_2_3296, CU928158_2_777